Metabolic pathways - Folsomia candida (part 6 of 10)
KEGG pathway fcd01100
Organism: Folsomia candida (Eukaryotes > Animals > other Arthropods > Springtails)
Derived from the reference map by orthology, which does not show that the pathway is active here.

Further reactions
Sulfate <=> Adenylyl sulfate. ATP + Sulfate <=> Diphosphate + Adenylyl sulfate (R00529, EC 2.7.7.4). Catalysed by 3'-phosphoadenosine 5'-phosphosulfate synthase: 110841713, 110845552, 110845953, 110847724, Papss (110848080), 110848560, 110863275.
Adenylyl sulfate <=> 3'-Phosphoadenylyl sulfate. ATP + Adenylyl sulfate <=> ADP + 3'-Phosphoadenylyl sulfate (R00509, EC 2.7.1.25). Catalysed by adenylylsulfate kinase: 110842298, 110856999; 3'-phosphoadenosine 5'-phosphosulfate synthase: 110841713, 110845552, 110845953, 110847724, Papss, 110848560, 110863275.
2,5-Dioxopentanoate <=> 2-Oxoglutarate. 2,5-Dioxopentanoate + NADP+ + H2O <=> 2-Oxoglutarate + NADPH + H+ (R00264, EC 1.2.1.3). Catalysed by aldehyde dehydrogenase (NAD+): Aldh, 110855964, 110862347, 110863339.
Phenylpyruvate <=> L-Phenylalanine. L-Phenylalanine + 2-Oxoglutarate <=> Phenylpyruvate + L-Glutamate (R00694, EC 2.6.1.1, 2.6.1.5). Catalysed by tyrosine aminotransferase: 110847676, 110855229; aspartate aminotransferase, cytoplasmic: Got1; aspartate aminotransferase, mitochondrial: Got2.
alpha-D-Glucose 6-phosphate <=> D-Glucose 1-phosphate. D-Glucose 1-phosphate <=> alpha-D-Glucose 6-phosphate (R00959, EC 5.4.2.2). Catalysed by phosphoglucomutase: Pgm1; phosphoglucomutase / phosphopentomutase: Pgm2a (110850634).
L-Glutamate 5-semialdehyde <=> L-Glutamate. L-Glutamate 5-semialdehyde + NADP+ + H2O <=> L-Glutamate + NADPH + H+ (R13148, EC 1.2.1.88). Catalysed by 1-pyrroline-5-carboxylate dehydrogenase: P5CDh1 (110851859).
Sarcosine <=> Glycine. Sarcosine + Tetrahydrofolate + Electron-transferring flavoprotein <=> Glycine + 5,10-Methylenetetrahydrofolate + Reduced electron-transferring flavoprotein (R00611, EC 1.5.8.3). Catalysed by sarcosine dehydrogenase: Sardh (110856220).
D-Mannose 6-phosphate <=> 3-Deoxy-D-glycero-D-galacto-non-2-ulopyranosonate 9-phosphate. Phosphoenolpyruvate + D-Mannose 6-phosphate + H2O <=> 3-Deoxy-D-glycero-D-galacto-non-2-ulopyranosonate 9-phosphate + Orthophosphate (R11439, EC 2.5.1.132). Catalysed by sialic acid synthase: NANS.
3-Deoxy-D-glycero-D-galacto-non-2-ulopyranosonate <=> CMP-3-deoxy-D-glycero-D-galacto-non-2-ulopyranosonate. CTP + 3-Deoxy-D-glycero-D-galacto-non-2-ulopyranosonate <=> Diphosphate + CMP-3-deoxy-D-glycero-D-galacto-non-2-ulopyranosonate (R11441, EC 2.7.7.92). Catalysed by N-acylneuraminate/3-deoxy-D-glycero-D-galacto-nononate cytidylyltransferase: Csas.
UDP-glucuronate <=> UDP-D-xylose. UDP-glucuronate <=> UDP-D-xylose + CO2 (R01384, EC 4.1.1.35). Catalysed by UDP-glucuronate decarboxylase: Uxs (110858717).
myo-Inositol <=> D-Glucuronate. myo-Inositol + Oxygen <=> D-Glucuronate + H2O (R01184, EC 1.13.99.1). Catalysed by inositol oxygenase: 110843036.
N-Acetyl-D-glucosamine <=> N-Acetyl-D-glucosamine 6-phosphate. ATP + N-Acetyl-D-glucosamine <=> ADP + N-Acetyl-D-glucosamine 6-phosphate (R01201, EC 2.7.1.59). Catalysed by N-acetylglucosamine kinase: 110850856.
O-Acetyl-L-serine + Hydrogen sulfide <=> L-Cysteine. O-Acetyl-L-serine + Hydrogen sulfide <=> L-Cysteine + Acetate (R00897, EC 2.5.1.47). Catalysed by cysteine synthase: 110858002.
N-Acylsphingosine <=> Glucosylceramide. UDP-glucose + N-Acylsphingosine <=> UDP + Glucosylceramide (R01497, EC 2.4.1.80). Catalysed by ceramide glucosyltransferase: GlcT (110861770).
Lc3Cer <=> Lc4Cer. UDP-D-galactose + Lc3Cer <=> UDP + Lc4Cer (R06006, EC 2.4.1.86). Catalysed by beta-1,3-galactosyltransferase 1: 110850599.
Hexadecanoic acid <=> Palmitoyl-CoA. ATP + Hexadecanoic acid + CoA <=> AMP + Palmitoyl-CoA + Diphosphate (R01280, EC 6.2.1.3). Catalysed by long-chain-fatty-acid---CoA ligase: 110843028, 110844484, 110847075, 110850126, 110851668, 110855963, 110857799, 110859641, 110861157, 110861889, 110861918; long-chain-fatty-acid---CoA ligase: 110847809.
Ubiquinone + NADH + H+ => Ubiquinol + NAD+. Ubiquinone + NADH + H+ + 4 H+ <=> Ubiquinol + NAD+ + 4 H+ (R11945, EC 7.1.1.2). Catalysed by NADH-ubiquinone oxidoreductase chain 5: 110860274; NADH dehydrogenase (ubiquinone) Fe-S protein 1: ND-75 (110847795); NADH dehydrogenase (ubiquinone) Fe-S protein 2: ND-49 (110858686); NADH dehydrogenase (ubiquinone) Fe-S protein 3: ND-30 (110853976); NADH dehydrogenase (ubiquinone) Fe-S protein 7: 110853123; NADH dehydrogenase (ubiquinone) Fe-S protein 8: 110848994, 110849407; NADH dehydrogenase (ubiquinone) flavoprotein 1: ND-51 (110845578); NADH dehydrogenase (ubiquinone) flavoprotein 2: ND-24 (110851824).
Ubiquinone + Succinate <=> Ubiquinol + Fumarate (R13223, EC 1.3.5.1). Catalysed by succinate dehydrogenase (ubiquinone) flavoprotein subunit: SdhA; succinate dehydrogenase (ubiquinone) iron-sulfur subunit: SdhB.
D-Ribose 5-phosphate <=> 5-Phospho-alpha-D-ribose 1-diphosphate. ATP + D-Ribose 5-phosphate <=> AMP + 5-Phospho-alpha-D-ribose 1-diphosphate (R01049, EC 2.7.6.1). Catalysed by ribose-phosphate pyrophosphokinase: 110849689, Prps (110851501).
(Glc)3 (GlcNAc)2 (Man)9 (PP-Dol)1 + Protein asparagine <=> Dolichyl diphosphate + (Glc)3 (GlcNAc)2 (Man)9 (Asn)1. Protein asparagine + G00008 <=> Dolichyl diphosphate + G00009 (R05976, EC 2.4.99.18). Catalysed by dolichyl-diphosphooligosaccharide---protein glycosyltransferase: Stt3A (110846612), Stt3B (110848944); dolichyl-diphosphooligosaccharide---protein glycosyltransferase subunit 1 (ribophorin I): 110858348; dolichyl-diphosphooligosaccharide---protein glycosyltransferase subunit 2 (ribophorin II): OstDelta (110853727); dolichyl-diphosphooligosaccharide---protein glycosyltransferase subunit DAD1/OST2: Dad1 (110842566); dolichyl-diphosphooligosaccharide---protein glycosyltransferase subunit DDOST/WBP1: Ost48 (110847883).
ADP + Orthophosphate <=> ATP + H2O. ATP + H2O <=> ADP + Orthophosphate (R00086, EC 3.6.1.5). Catalysed by apyrase: 110845793.
Malonyl-[acyl-carrier protein] + Hexadecanoyl-[acp] <=> 3-Oxostearoyl-[acp]. Hexadecanoyl-[acp] + Malonyl-[acyl-carrier protein] <=> 3-Oxostearoyl-[acp] + Acyl-carrier protein + CO2 (R07762, EC 2.3.1.179, 2.3.1.199). Catalysed by 3-oxoacyl-[acyl-carrier-protein] synthase II: 110846400, 110854788, 110856432; elongation of very long chain fatty acids protein 6: 110841619, 110842090, 110842145, 110842476, 110843637, 110843789, 110844450, 110844515, 110844877, 110849220, 110849691, 110852445, 110853580, 110853989, 110854120, 110854121, 110854868, 110854875, 110855508, 110855552, 110855644, 110856290, 110856468, 110858320, 110858321, 110858369, 110858389, 110858393, 110858414, 110858503, 110858538, 110858539, 110861265, 110861349, 110862035, 110863449, 110863564.
Tetradecanoyl-[acp] <=> Tetradecanoic acid. Tetradecanoyl-[acp] + H2O <=> Acyl-carrier protein + Tetradecanoic acid (R08159, EC 3.1.2.14). Catalysed by fatty acid synthase, animal type: FASN1, 110859129.
Hexadecanoyl-[acp] <=> Hexadecanoic acid. Hexadecanoyl-[acp] + H2O <=> Acyl-carrier protein + Hexadecanoic acid (R01706, EC 2.3.1.85). Catalysed by fatty acid synthase, animal type: FASN1, 110859129.
Hexadecanoic acid <=> Palmitoyl-CoA. Palmitoyl-CoA + H2O <=> CoA + Hexadecanoic acid (R01274, EC 3.1.2.22). Catalysed by palmitoyl-protein thioesterase: Ppt2 (110848516), 110850923, 110851031.
Palmitoyl-CoA + Retinol <=> CoA + Retinyl palmitate (R02367, EC 2.3.1.76). Catalysed by diacylglycerol O-acyltransferase 1: mdy.
Retinol <=> Retinal. Retinol + NAD+ <=> Retinal + NADH + H+ (R02124, EC 1.1.1.1, 1.1.1.105). Catalysed by S-(hydroxymethyl)glutathione dehydrogenase / alcohol dehydrogenase: Fdh (110856129); all-trans-retinol dehydrogenase (NAD+): 110843603, 110843614, 110844605, 110846341, 110847635, 110852390.
Retinal <=> beta-Carotene. beta-Carotene + Oxygen <=> 2 Retinal (R00032, EC 1.13.11.63). Catalysed by beta-carotene 15,15'-dioxygenase: 110846545, 110846938, 110847115, 110852649.
Links Retinol and Retinyl ester. Acyl-CoA + Retinol <=> CoA + Retinyl ester (R02366, EC 2.3.1.76). Catalysed by diacylglycerol O-acyltransferase 1: mdy.
11-cis-Retinol <=> 11-cis-Retinyl palmitate. Palmitoyl-CoA + 11-cis-Retinol <=> CoA + 11-cis-Retinyl palmitate (R08381, EC 2.3.1.76). Catalysed by diacylglycerol O-acyltransferase 1: mdy.
Retinol <=> Retinal. Retinol + NADP+ <=> Retinal + NADPH + H+ (R08379, EC 1.1.1.300). Catalysed by dehydrogenase/reductase SDR family member 4: Dhrs4 (110858305); retinol dehydrogenase 12: 110842196, 110844264, 110849794, 110850216, 110852259, 110852787, 110854601, 110854972, 110856461, 110857496, 110859244, 110863209, 110863210, 110863470; retinol dehydrogenase 13: 110859434.
CoA <=> Acyl-carrier protein. CoA + Apo-[acyl-carrier protein] <=> Adenosine 3',5'-bisphosphate + Acyl-carrier protein (R01625, EC 2.7.8.-). Catalysed by 4'-phosphopantetheinyl transferase: 110849287.
Acetyl-CoA <=> Malonyl-CoA. Malonyl-CoA <=> Acetyl-CoA + CO2 (R00233, EC 4.1.1.9). Catalysed by malonyl-CoA decarboxylase: 110859741.
Malonyl-CoA <=> Very-long-chain 3-oxoacyl-CoA. Very-long-chain acyl-CoA + Malonyl-CoA <=> Very-long-chain 3-oxoacyl-CoA + CO2 + CoA (R10825, EC 2.3.1.199). Catalysed by elongation of very long chain fatty acids protein 6: 110841619, 110842090, 110842145, 110842476, 110843637, 110843789, 110844450, 110844515, 110844877, 110849220, 110849691, 110852445, 110853580, 110853989, 110854120, 110854121, 110854868, 110854875, 110855508, 110855552, 110855644, 110856290, 110856468, 110858320, 110858321, 110858369, 110858389, 110858393, 110858414, 110858503, 110858538, 110858539, 110861265, 110861349, 110862035, 110863449, 110863564; elongation of very long chain fatty acids protein 4: 110841943, 110851042; elongation of very long chain fatty acids protein 7: 110859935.
Acetoacetyl-CoA <=> Acetoacetate. Succinyl-CoA + Acetoacetate <=> Succinate + Acetoacetyl-CoA (R00410, EC 2.8.3.5). Catalysed by 3-oxoacid CoA-transferase: SCOT (110859903).
Acetoacetyl-CoA <=> Acetoacetate. ATP + Acetoacetate + CoA <=> AMP + Diphosphate + Acetoacetyl-CoA (R01357, EC 6.2.1.16). Catalysed by acetoacetyl-CoA synthetase: 110845445.
Cholesterol <=> 7-Dehydrocholesterol. Cholesterol + Oxygen + NADH + H+ <=> 7-Dehydrocholesterol + NAD+ + 2 H2O (R11007, EC 1.14.19.21). Catalysed by cholesterol 7-desaturase: 110842436, 110846580, 110846657, 110848904, 110854554, 110854966, 110857831, 110861595.
Cholesterol <=> 7-Dehydrocholesterol. Cholesterol + Oxygen + NADPH + H+ <=> 7-Dehydrocholesterol + NADP+ + 2 H2O (R11008, EC 1.14.19.21). Catalysed by cholesterol 7-desaturase: 110842436, 110846580, 110846657, 110848904, 110854554, 110854966, 110857831, 110861595.
Episterol <=> 5,7,24(28)-Ergostatrienol. Episterol + 2 Ferrocytochrome b5 + Oxygen + 2 H+ <=> 5,7,24(28)-Ergostatrienol + 2 Ferricytochrome b5 + 2 H2O (R07505). Catalysed by Delta7-sterol 5-desaturase: 110843818, 110862568.
24-Methylenecholesterol <=> 24-epi-Campesterol. 24-Methylenecholesterol + NADPH + H+ <=> 24-epi-Campesterol + NADP+ (R11096, EC 1.3.1.-). Catalysed by Delta24-sterol reductase: 110847379, 110848960, 110850479, 110851903, 110854895, 110855958, 110856153, 110857708, 110857900, 110860754, 110861125, 110861204, 110861284.
Carnosine <=> beta-Alanyl-N(pi)-methyl-L-histidine. S-Adenosyl-L-methionine + Carnosine <=> S-Adenosyl-L-homocysteine + beta-Alanyl-N(pi)-methyl-L-histidine (R02144, EC 2.1.1.22). Catalysed by carnosine N-methyltransferase: 110843989.
beta-Alanine <=> Carnosine. Carnosine + H2O <=> beta-Alanine + L-Histidine (R01166, EC 3.4.13.18). Catalysed by cytosolic nonspecific dipeptidase: 110845061, Cndp2 (110850716).
3-Oxopropanoate <=> beta-Alanine. beta-Alanine + 2-Oxoglutarate <=> 3-Oxopropanoate + L-Glutamate (R00908, EC 2.6.1.19). Catalysed by 4-aminobutyrate aminotransferase / (S)-3-amino-2-methylpropionate transaminase: Gabat.
Propanoyl-CoA <=> (S)-Methylmalonyl-CoA. (S)-Methylmalonyl-CoA <=> Propanoyl-CoA + CO2 (R00923, EC 4.1.1.-). Catalysed by ethylmalonyl-CoA/methylmalonyl-CoA decarboxylase: 110851854.
Methylmalonate <=> (R)-Methylmalonyl-CoA. Methylmalonate + CoA + ATP <=> (R)-Methylmalonyl-CoA + AMP + Diphosphate (R03383, EC 6.2.1.-). Catalysed by malonyl-CoA/methylmalonyl-CoA synthetase: Acsf3 (110841952).
Propanoyl-CoA <=> 2-Methylacetoacetyl-CoA. Propanoyl-CoA + Acetyl-CoA <=> CoA + 2-Methylacetoacetyl-CoA (R00927, EC 2.3.1.16). Catalysed by acetyl-CoA acyltransferase 2: 110860027, 110860110; acetyl-CoA acyltransferase: Mtpbeta.
Propanoyl-CoA <=> Enzyme N6-(S-propyldihydrolipoyl)lysine. Propanoyl-CoA + Enzyme N6-(dihydrolipoyl)lysine <=> CoA + Enzyme N6-(S-propyldihydrolipoyl)lysine (R10998, EC 2.3.1.168). Catalysed by 2-oxoisovalerate dehydrogenase E2 component (dihydrolipoyl transacylase): Dbct.
L-Glutamate <=> L-Glutamine. L-Glutamine + H2O <=> L-Glutamate + Ammonia (R00256, EC 3.5.1.2, 6.3.5.5). Catalysed by glutaminase: GLS (110847158), 110853748; carbamoyl-phosphate synthase / aspartate carbamoyltransferase / dihydroorotase: rudimentary.
2-Oxoglutaramate <=> 2-Oxoglutarate. 2-Oxoglutaramate + H2O <=> 2-Oxoglutarate + Ammonia (R00269, EC 3.5.1.3). Catalysed by omega-amidase: 110856776.
L-Glutamate <=> (S)-1-Pyrroline-5-carboxylate. (S)-1-Pyrroline-5-carboxylate + NAD+ + 2 H2O <=> L-Glutamate + NADH + H+ (R00707, EC 1.2.1.88). Catalysed by 1-pyrroline-5-carboxylate dehydrogenase: P5CDh1.
2-Oxoglutarate <=> L-Glutamate. L-Glutamate + NAD+ + H2O <=> 2-Oxoglutarate + Ammonia + NADH + H+ (R00243, EC 1.4.1.3). Catalysed by glutamate dehydrogenase (NAD(P)+): Gdh.
Glycine + 2-Oxoglutarate <=> Glyoxylate + L-Glutamate. Glycine + H2O + Oxygen <=> Glyoxylate + Ammonia + Hydrogen peroxide (R00366, EC 1.4.3.3). Catalysed by D-amino-acid oxidase: Daao2 (110841606).
Glyoxylate <=> Glycolate. Glycolate + NADP+ <=> Glyoxylate + NADPH + H+ (R00465, EC 1.1.1.79). Catalysed by glyoxylate/hydroxypyruvate reductase: 110862584.
Glyoxylate <=> (4R)-4-Hydroxy-2-oxoglutarate. (4R)-4-Hydroxy-2-oxoglutarate <=> Pyruvate + Glyoxylate (R00471, EC 4.1.3.16). Catalysed by 4-hydroxy-2-oxoglutarate aldolase: 110856855.
(4R)-4-Hydroxy-2-oxoglutarate <=> L-erythro-4-Hydroxyglutamate. L-erythro-4-Hydroxyglutamate + 2-Oxoglutarate <=> (4R)-4-Hydroxy-2-oxoglutarate + L-Glutamate (R05052, EC 2.6.1.1). Catalysed by aspartate aminotransferase, cytoplasmic: Got1; aspartate aminotransferase, mitochondrial: Got2.
L-erythro-4-Hydroxyglutamate <=> L-1-Pyrroline-3-hydroxy-5-carboxylate. L-1-Pyrroline-3-hydroxy-5-carboxylate + NAD+ + 2 H2O <=> L-erythro-4-Hydroxyglutamate + NADH + H+ (R04444, EC 1.2.1.88). Catalysed by 1-pyrroline-5-carboxylate dehydrogenase: P5CDh1.
L-erythro-4-Hydroxyglutamate <=> L-1-Pyrroline-3-hydroxy-5-carboxylate. L-1-Pyrroline-3-hydroxy-5-carboxylate + NADP+ + 2 H2O <=> L-erythro-4-Hydroxyglutamate + NADPH + H+ (R04445, EC 1.2.1.88). Catalysed by 1-pyrroline-5-carboxylate dehydrogenase: P5CDh1.
L-erythro-4-Hydroxyglutamate <=> L-4-Hydroxyglutamate semialdehyde. L-erythro-4-Hydroxyglutamate + NADH + H+ <=> L-4-Hydroxyglutamate semialdehyde + NAD+ + H2O (R05051, EC 1.2.1.88). Catalysed by 1-pyrroline-5-carboxylate dehydrogenase: P5CDh1.
L-Serine + Glyoxylate <=> Glycine + Hydroxypyruvate. L-Serine + Pyruvate <=> Hydroxypyruvate + L-Alanine (R00585, EC 2.6.1.51). Catalysed by alanine-glyoxylate transaminase / serine-glyoxylate transaminase / serine-pyruvate transaminase: 110853583, 110862108, 110863005, 110863094.
Pyridoxine <=> Pyridoxine phosphate. ATP + Pyridoxine <=> ADP + Pyridoxine phosphate (R01909, EC 2.7.1.35). Catalysed by pyridoxine kinase: 110853875.
Pyridoxine <=> Pyridoxine phosphate. Pyridoxine + Orthophosphate <=> Pyridoxine phosphate + H2O (R01911, EC 3.1.3.74). Catalysed by pyridoxal phosphate phosphatase PHOSPHO2: 110846879, 110847066, 110854172, 110854267.
Hydroxypyruvate <=> 2-Hydroxy-3-oxopropanoate (R01394, EC 5.3.1.22). Catalysed by hydroxypyruvate isomerase: Gip (110852195).
Glycine <=> L-2-Amino-3-oxobutanoic acid. Acetyl-CoA + Glycine <=> CoA + L-2-Amino-3-oxobutanoic acid (R00371, EC 2.3.1.29). Catalysed by glycine C-acetyltransferase: Gcat (110859752).
Glycine <=> L-Threonine. L-Threonine <=> Glycine + Acetaldehyde (R00751, EC 4.1.2.48). Catalysed by threonine aldolase: 110863003.
L-Threonine <=> L-2-Amino-3-oxobutanoic acid. L-Threonine + NAD+ <=> L-2-Amino-3-oxobutanoic acid + NADH + H+ (R01465, EC 1.1.1.103). Catalysed by threonine 3-dehydrogenase: 110844668, 110857718.
D-Aspartate <=> Oxaloacetate. D-Aspartate + H2O + Oxygen <=> Oxaloacetate + Ammonia + Hydrogen peroxide (R00359, EC 1.4.3.1). Catalysed by D-aspartate oxidase: Daao1 (110844081).
Acetate <=> Acetyl adenylate. ATP + Acetate <=> Diphosphate + Acetyl adenylate (R00316, EC 6.2.1.1). Catalysed by acetyl-CoA synthetase: 110844675, AcCoAS.
Acetyl adenylate <=> Acetyl-CoA. Acetyl adenylate + CoA <=> AMP + Acetyl-CoA (R00236, EC 6.2.1.1). Catalysed by acetyl-CoA synthetase: 110844675, AcCoAS.
Acetaldehyde <=> Acetate. Acetaldehyde + NAD+ + H2O <=> Acetate + NADH + H+ (R00710, EC 1.2.1.3). Catalysed by aldehyde dehydrogenase (NAD+): Aldh, 110855964, 110862347, 110863339; aldehyde dehydrogenase family 7 member A1: Aldh7A1.
Acetaldehyde <=> Acetate. Acetaldehyde + NADP+ + H2O <=> Acetate + NADPH + H+ (R00711, EC 1.2.1.5). Catalysed by aldehyde dehydrogenase (NAD(P)+): 110852080, 110852251.
Acetyl phosphate <=> Acetate. Acetyl phosphate + H2O <=> Acetate + Orthophosphate (R00317, EC 3.6.1.7). Catalysed by acylphosphatase: 110844504, 110855942, 110859967.
Pyruvate <=> Acetyl-CoA. Pyruvate + CoA + NAD+ <=> Acetyl-CoA + CO2 + NADH + H+ (R00209, EC 1.2.1.104). Catalysed by pyruvate dehydrogenase E1 component subunit alpha: 110842673; pyruvate dehydrogenase E1 component subunit beta: Pdhb (110859248); dihydrolipoyl dehydrogenase: 110853637; pyruvate dehydrogenase E2 component (dihydrolipoyllysine-residue acetyltransferase): muc (110845440).
Pyruvate <=> (S)-Lactate. (S)-Lactate + NAD+ <=> Pyruvate + NADH + H+ (R00703, EC 1.1.1.27). Catalysed by L-lactate dehydrogenase: 110842937.
Pyruvate <=> L-Cysteine. L-Cysteine + H2O <=> Hydrogen sulfide + Pyruvate + Ammonia (R00782, EC 4.4.1.1, 4.4.1.13). Catalysed by kynurenine---oxoglutarate transaminase / cysteine-S-conjugate beta-lyase / glutamine---phenylpyruvate transaminase: 110851920, 110852399, 110852512; cystathionine gamma-lyase: 110845886, 110853951, 110861059, 110862193.
L-Cystine <=> Thiocysteine. L-Cystine + H2O <=> Pyruvate + Ammonia + Thiocysteine (R02408, EC 4.4.1.1, 4.4.1.13). Catalysed by kynurenine---oxoglutarate transaminase / cysteine-S-conjugate beta-lyase / glutamine---phenylpyruvate transaminase: 110851920, 110852399, 110852512; cystathionine gamma-lyase: 110845886, 110853951, 110861059, 110862193.
L-Cysteate <=> 3-Sulfopyruvate. L-Cysteate + 2-Oxoglutarate <=> 3-Sulfopyruvate + L-Glutamate (R02433, EC 2.6.1.1). Catalysed by aspartate aminotransferase, cytoplasmic: Got1; aspartate aminotransferase, mitochondrial: Got2.
D-Cysteine <=> Pyruvate. D-Cysteine + H2O <=> Hydrogen sulfide + Ammonia + Pyruvate (R01874, EC 4.4.1.15). Catalysed by D-cysteine desulfhydrase: 110843014, 110862001.
3-Sulfinylpyruvate <=> 3-Sulfino-L-alanine. 3-Sulfino-L-alanine + 2-Oxoglutarate <=> 3-Sulfinylpyruvate + L-Glutamate (R02619, EC 2.6.1.1). Catalysed by aspartate aminotransferase, cytoplasmic: Got1; aspartate aminotransferase, mitochondrial: Got2.
3-Sulfino-L-alanine <=> L-Cysteine. L-Cysteine + Oxygen <=> 3-Sulfino-L-alanine (R00893, EC 1.13.11.20). Catalysed by cysteine dioxygenase: 110847644, 110849514.
L-Cysteine + [Enzyme]-cysteine <=> [Enzyme]-S-sulfanylcysteine. [Enzyme]-cysteine + L-Cysteine <=> [Enzyme]-S-sulfanylcysteine + L-Alanine (R07460, EC 2.8.1.7). Catalysed by cysteine desulfurase: Nfs1 (110861551).
3-Sulfino-L-alanine <=> Hypotaurine. 3-Sulfino-L-alanine <=> Hypotaurine + CO2 (R02466, EC 4.1.1.15, 4.1.1.29). Catalysed by glutamate decarboxylase: 110848148, 110848161; sulfinoalanine decarboxylase / aspartate 1-decarboxylase: black.
Taurine <=> L-Cysteate. L-Cysteate <=> Taurine + CO2 (R01682, EC 4.1.1.15, 4.1.1.29). Catalysed by glutamate decarboxylase: 110848148, 110848161; sulfinoalanine decarboxylase / aspartate 1-decarboxylase: black.
Mercaptopyruvate <=> L-Cysteine. L-Cysteine + 2-Oxoglutarate <=> Mercaptopyruvate + Glutamate (R00896, EC 2.6.1.1). Catalysed by aspartate aminotransferase, cytoplasmic: Got1; aspartate aminotransferase, mitochondrial: Got2.
Phosphoenolpyruvate <=> Pyruvate. Nucleoside triphosphate + Pyruvate <=> NDP + Phosphoenolpyruvate (R02320, EC 2.7.1.40). Catalysed by pyruvate kinase: 110848777.
2-Oxoglutarate <=> Succinyl-CoA. 2-Oxoglutarate + CoA + NAD+ <=> Succinyl-CoA + CO2 + NADH + H+ (R08549, EC 1.2.1.105). Catalysed by 2-oxoglutarate dehydrogenase E1 component: Nc73EF; dihydrolipoyl dehydrogenase: 110853637; 2-oxoglutarate dehydrogenase E2 component (dihydrolipoamide succinyltransferase): 110859198.
D-Glutamate <=> D-Glutamine. D-Glutamine + H2O <=> D-Glutamate + Ammonia (R01579, EC 3.5.1.2). Catalysed by glutaminase: GLS, 110853748.
trans,trans-Farnesyl diphosphate <=> Squalene. 2 trans,trans-Farnesyl diphosphate + NADPH + H+ <=> Squalene + 2 Diphosphate + NADP+ (R06223, EC 2.5.1.21). Catalysed by farnesyl-diphosphate farnesyltransferase: 110850303, 110850304, 110857438, 110861147.
Desmosterol <=> Cholesterol. Cholesterol + NADP+ <=> Desmosterol + H+ + NADPH (R01457, EC 1.3.1.72). Catalysed by Delta24-sterol reductase: 110847379, 110848960, 110850479, 110851903, 110854895, 110855958, 110856153, 110857708, 110857900, 110860754, 110861125, 110861204, 110861284.
7-Dehydrodesmosterol <=> 7-Dehydrocholesterol. 7-Dehydrodesmosterol + NADPH + H+ <=> 7-Dehydrocholesterol + NADP+ (R07507, EC 1.3.1.72). Catalysed by Delta24-sterol reductase: 110847379, 110848960, 110850479, 110851903, 110854895, 110855958, 110856153, 110857708, 110857900, 110860754, 110861125, 110861204, 110861284.
Lathosterol <=> 5alpha-Cholesta-7,24-dien-3beta-ol. Lathosterol + NADP+ <=> 5alpha-Cholesta-7,24-dien-3beta-ol + NADPH + H+ (R05703, EC 1.3.1.72). Catalysed by Delta24-sterol reductase: 110847379, 110848960, 110850479, 110851903, 110854895, 110855958, 110856153, 110857708, 110857900, 110860754, 110861125, 110861204, 110861284.
2-Methylpropanoyl-CoA <=> 2-Methylprop-2-enoyl-CoA. 2-Methylpropanoyl-CoA + Acceptor <=> 2-Methylprop-2-enoyl-CoA + Reduced acceptor (R02661, EC 1.3.8.1, 1.3.8.5, 1.3.8.7, 1.3.99.-). Catalysed by butyryl-CoA dehydrogenase: Arc42; acyl-CoA dehydrogenase: 110842412, 110846052; short-chain 2-methylacyl-CoA dehydrogenase: 110852222; isobutyryl-CoA dehydrogenase: 110851261.
2-Methylprop-2-enoyl-CoA <=> (S)-3-Hydroxyisobutyryl-CoA. 2-Methylprop-2-enoyl-CoA + H2O <=> (S)-3-Hydroxyisobutyryl-CoA (R04224, EC 4.2.1.17). Catalysed by enoyl-CoA hydratase: Echs1; enoyl-CoA hydratase / long-chain 3-hydroxyacyl-CoA dehydrogenase: Mtpalpha.
(S)-3-Hydroxyisobutyryl-CoA <=> (S)-3-Hydroxyisobutyrate. (S)-3-Hydroxyisobutyryl-CoA + H2O <=> CoA + (S)-3-Hydroxyisobutyrate (R05064, EC 3.1.2.4). Catalysed by 3-hydroxyisobutyryl-CoA hydrolase: Hibch.
(S)-3-Hydroxyisobutyrate <=> (S)-Methylmalonate semialdehyde. (S)-3-Hydroxyisobutyrate + NAD+ <=> (S)-Methylmalonate semialdehyde + NADH + H+ (R05066, EC 1.1.1.31). Catalysed by 3-hydroxyisobutyrate dehydrogenase: 110846162, 110849538.
(S)-Methylmalonate semialdehyde <=> Propanoyl-CoA. (S)-Methylmalonate semialdehyde + CoA + NAD+ <=> Propanoyl-CoA + CO2 + NADH + H+ (R00935, EC 1.2.1.27). Catalysed by malonate-semialdehyde dehydrogenase (acetylating) / methylmalonate-semialdehyde dehydrogenase: 110843853, 110845859.
(S)-Methylmalonate semialdehyde <=> Methylmalonate. (S)-Methylmalonate semialdehyde + NAD+ + H2O <=> Methylmalonate + NADH + H+ (R03869, EC 1.2.1.3). Catalysed by aldehyde dehydrogenase (NAD+): Aldh, 110855964, 110862347, 110863339; aldehyde dehydrogenase family 7 member A1: Aldh7A1.
(S)-Methylmalonate semialdehyde <=> L-3-Aminoisobutanoate. L-3-Aminoisobutanoate + 2-Oxoglutarate <=> (S)-Methylmalonate semialdehyde + L-Glutamate (R04188, EC 2.6.1.22). Catalysed by 4-aminobutyrate aminotransferase / (S)-3-amino-2-methylpropionate transaminase: Gabat.
2-Methylpropanoyl-CoA <=> [Dihydrolipoyllysine-residue (2-methylpropanoyl)transferase] S-(2-methylpropanoyl)dihydrolipoyllysine. 2-Methylpropanoyl-CoA + Enzyme N6-(dihydrolipoyl)lysine <=> CoA + [Dihydrolipoyllysine-residue (2-methylpropanoyl)transferase] S-(2-methylpropanoyl)dihydrolipoyllysine (R02662, EC 2.3.1.168). Catalysed by 2-oxoisovalerate dehydrogenase E2 component (dihydrolipoyl transacylase): Dbct.
(9Z,12Z,15Z)-Octadecatrienoic acid <=> Phosphatidylcholine. Phosphatidylcholine + H2O <=> 1-Acyl-sn-glycero-3-phosphocholine + (9Z,12Z,15Z)-Octadecatrienoic acid (R07859, EC 3.1.1.4). Catalysed by secretory phospholipase A2: 110844249, 110850584, 110853446, 110856515, 110856517, 110859570, 110861348, 110862572, 110862859; HRAS-like suppressor 3: 110858124, 110862918.
Phosphatidylcholine <=> Phosphatidate. Phosphatidylcholine + H2O <=> Phosphatidate + Choline (R01310, EC 3.1.4.4). Catalysed by phospholipase D1/2: Pld (110858053); phospholipase D3/4: 110842684, 110846669.
Phosphatidylcholine <=> Phosphatidylserine. Phosphatidylcholine + L-Serine <=> Phosphatidylserine + Choline (R07377). Catalysed by phosphatidylserine synthase 1: 110846980.
(9Z,12Z,15Z)-Octadecatrienoic acid <=> Phosphatidylcholine. Phosphatidylcholine + H2O <=> 2-Acyl-sn-glycero-3-phosphocholine + (9Z,12Z,15Z)-Octadecatrienoic acid (R07860, EC 3.1.1.32). Catalysed by HRAS-like suppressor 3: 110858124, 110862918.
Phenylpyruvate <=> 2-Hydroxyphenylacetate. Phenylpyruvate + Oxygen <=> 2-Hydroxyphenylacetate + CO2 (R01372, EC 1.13.11.27). Catalysed by 4-hydroxyphenylpyruvate dioxygenase: 110858088, 110861913.
2-Phenylacetamide <=> Phenylacetic acid. 2-Phenylacetamide + H2O <=> Phenylacetic acid + Ammonia (R02540, EC 3.5.1.4). Catalysed by amidase: 110852038.
Phenylacetic acid <=> Phenylacetaldehyde. Phenylacetaldehyde + NAD+ + H2O <=> Phenylacetic acid + NADH + H+ (R02536, EC 1.2.1.5). Catalysed by aldehyde dehydrogenase (NAD(P)+): 110852080, 110852251.
Phenylacetic acid <=> Phenylacetaldehyde. Phenylacetaldehyde + NADP+ + H2O <=> Phenylacetic acid + NADPH + H+ (R02537, EC 1.2.1.5). Catalysed by aldehyde dehydrogenase (NAD(P)+): 110852080, 110852251.
3-Fumarylpyruvate <=> Fumarate + Pyruvate. 3-Fumarylpyruvate + H2O <=> Fumarate + Pyruvate (R01085, EC 3.7.1.5). Catalysed by acylpyruvate hydrolase: 110862020.
L-Phenylalanine <=> Phenethylamine. L-Phenylalanine <=> Phenethylamine + CO2 (R00699, EC 4.1.1.28). Catalysed by aromatic-L-amino-acid/L-tryptophan decarboxylase: 110847999, 110857513.
L-Phenylalanine <=> L-Tyrosine. Tetrahydrobiopterin + L-Phenylalanine + Oxygen <=> Dihydrobiopterin + L-Tyrosine + H2O (R01795, EC 1.14.16.1). Catalysed by phenylalanine-4-hydroxylase: 110853633.
L-Tyrosine + 3,4-Dihydroxy-L-phenylalanine <=> Dopaquinone. 3,4-Dihydroxy-L-phenylalanine + L-Tyrosine + Oxygen <=> Dopaquinone + 3,4-Dihydroxy-L-phenylalanine + H2O (R02078, EC 1.14.18.1). Catalysed by tyrosinase: 110850352.
4-Hydroxyphenylacetaldehyde <=> 4-Hydroxyphenylacetate. 4-Hydroxyphenylacetaldehyde + NAD+ + H2O <=> 4-Hydroxyphenylacetate + NADH + H+ (R02695, EC 1.2.1.5). Catalysed by aldehyde dehydrogenase (NAD(P)+): 110852080, 110852251.
4-Hydroxyphenylacetaldehyde <=> 4-Hydroxyphenylacetate. 4-Hydroxyphenylacetaldehyde + NADP+ + H2O <=> 4-Hydroxyphenylacetate + NADPH + H+ (R02697, EC 1.2.1.5). Catalysed by aldehyde dehydrogenase (NAD(P)+): 110852080, 110852251.
Caffeate <=> Caffeoyl-CoA. ATP + Caffeate + CoA <=> AMP + Diphosphate + Caffeoyl-CoA (R01943, EC 6.2.1.12). Catalysed by 4-coumarate--CoA ligase: 110842169, 110844323, 110845222, 110849591, 110850424, 110858323, 110858324, 110858455, 110858543, 110858582, 110859824, 110860508.
Ferulate <=> Feruloyl-CoA. ATP + Ferulate + CoA <=> AMP + Diphosphate + Feruloyl-CoA (R02194, EC 6.2.1.12). Catalysed by 4-coumarate--CoA ligase: 110842169, 110844323, 110845222, 110849591, 110850424, 110858323, 110858324, 110858455, 110858543, 110858582, 110859824, 110860508.
Sinapate <=> Sinapoyl-CoA. ATP + Sinapate + CoA <=> AMP + Diphosphate + Sinapoyl-CoA (R02221, EC 6.2.1.12). Catalysed by 4-coumarate--CoA ligase: 110842169, 110844323, 110845222, 110849591, 110850424, 110858323, 110858324, 110858455, 110858543, 110858582, 110859824, 110860508.
5-Hydroxyferulic acid <=> 5-Hydroxyferuloyl-CoA. 5-Hydroxyferulic acid + CoA + ATP <=> 5-Hydroxyferuloyl-CoA + AMP + Diphosphate (R06583, EC 6.2.1.12). Catalysed by 4-coumarate--CoA ligase: 110842169, 110844323, 110845222, 110849591, 110850424, 110858323, 110858324, 110858455, 110858543, 110858582, 110859824, 110860508.
4-Coumaryl alcohol <=> p-Hydroxyphenyl lignin (R04007, EC 1.11.1.7). Catalysed by peroxiredoxin 6: 110845679.
Coniferyl alcohol <=> Guaiacyl lignin (R02596, EC 1.11.1.7). Catalysed by peroxiredoxin 6: 110845679.
Sinapyl alcohol <=> Syringyl lignin (R03919, EC 1.11.1.7). Catalysed by peroxiredoxin 6: 110845679.
2,3-Bisphospho-D-glycerate <=> 2-Phospho-D-glycerate. 2,3-Bisphospho-D-glycerate + H2O <=> 2-Phospho-D-glycerate + Orthophosphate (R09532, EC 3.1.3.80). Catalysed by multiple inositol-polyphosphate phosphatase / 2,3-bisphosphoglycerate 3-phosphatase: 110848801, Mipp2 (110861553).
GMP <=> GDP. GDP + H2O <=> GMP + Orthophosphate (R00328, EC 3.6.1.5, 3.6.1.6). Catalysed by apyrase: 110845793; ectonucleoside triphosphate diphosphohydrolase 5/6: 110842722; soluble calcium-activated nucleotidase 1: 110849692, 110853370.
GDP <=> GTP. GTP + H2O <=> GDP + Orthophosphate (R00335, EC 3.6.1.5). Catalysed by apyrase: 110845793.
Guanosine 3'-diphosphate 5'-triphosphate <=> Guanosine 3',5'-bis(diphosphate). Guanosine 3'-diphosphate 5'-triphosphate + H2O <=> Guanosine 3',5'-bis(diphosphate) + Orthophosphate (R03409, EC 3.6.1.11). Catalysed by exopolyphosphatase: 110848895.
